One subsystem of 1108812.3 (emmamglass/ProbioticsAndWomensHealth), a genome-scale metabolic model of Mycobacterium longobardum: 8 reactions and 3 genes.
The model file names no subsystems; reactions are grouped by the subsystem or pathway that their identifiers have in BiGG, VMH, KEGG or MetaCyc, so a group may be only a fragment of its pathway.
Gene identifiers with a prefix, such as brl:BZG35_15470, appear to be sequence matches in KEGG and can belong to other species.

1. rxn07348, EC 1.14.99.-
   1'-Hydroxy-gamma-carotene -> Myxocoxanthin + 2 H+  (cytosol)
   Genes: brl:BZG35_15470

2. 1-hydroxy-1,2-dihydrolycopene:acceptor oxidoreductase, EC 1.3.99.27
   Rhodovibrin -> Hydroxyspirilloxanthin + 2 H+  (cytosol)
   Genes: brl:BZG35_15470

3. 1-hydroxy-1,2-dihydrolycopene:acceptor oxidoreductase, EC 1.3.99.27
   Chloroxanthin <-> Demethylspheroidene + 2 H+  (cytosol)
   Genes: brl:BZG35_15470

4. Prephytoene-Diphosphate Synthase, EC 2.5.1.32, 2.5.1.99
   2 Geranylgeranyl diphosphate -> PPi + H+ + Prephytoene diphosphate  (cytosol)
   Genes: noo:FE634_21990

5. Prephytoene-Diphosphate Synthase, EC 2.5.1.32
   Prephytoene diphosphate <-> PPi + H+ + 15-cis-Phytoene  (cytosol)
   Genes: noo:FE634_21990

6. 15-cis-phytoene:plastoquinone oxidoreductase, EC 1.3.5.5
   15-cis-Phytoene + Plastoquinone <-> (15Z,9'Z)-di-cis-phytofluene + Plastoquinol  (cytosol)
   Genes: sva:SVA_2656

7. 15,9'-dicis-phytofluene:plastoquinone oxidoreductase, EC 1.3.5.5
   Plastoquinone + (15Z,9'Z)-di-cis-phytofluene <-> Plastoquinol + (6E,10Z,12E,14E,16Z,18E,20E,22Z,26E)-2,6,10,14,19,23,27,31-octamethyldotriaconta-2,6,10,12,14,16,18,20,22,26,30-undecaene  (cytosol)
   Genes: sva:SVA_2656

8. PSase, EC 2.5.1.32
   Prephytoene diphosphate <-> Phytoene + PPi + H+  (cytosol)
   Genes: noo:FE634_21990

Genes: brl:BZG35_15470, sva:SVA_2656, noo:FE634_21990

Subsystem: Carotenoid biosynthesis